model_modified (SysBioChalmers/EnzymeConstrained_humanModels): Glycine, serine and threonine metabolism
Organism: Homo sapiens
44 reactions and 31 genes.

- ATP + glycerate => 3-phospho-D-glycerate + ADP + H+ in the cytosol. HMR_0457 (EC 2.7.1.31), encoded by GLYCTK. PMID 16753811, 216417, 2537226, 6252205.
- 3-phospho-D-glycerate + NAD+ <=> 3-phosphonooxypyruvate + H+ + NADH in the cytosol. HMR_3839 (EC 1.1.1.95), encoded by PHGDH or UBAC2. PMID 14645240.
- 3-phosphonooxypyruvate + glutamate <=> 3-phosphoserine + AKG in the cytosol. HMR_3841 (EC 2.6.1.52), encoded by PSAT1. PMID 12633500, 6089514.
- 3-phosphoserine + H2O => Pi + serine in the cytosol. HMR_3843 (EC 3.1.3.3), encoded by VPS29 or PSPH. PMID 4307821.
- serine + THF <=> 5,10-methylene-THF + glycine + H2O in the cytosol. HMR_3845 (EC 2.1.2.1), encoded by SHMT1. PMID 10762066, 6821365, 8505317.
- serine => H+ + NH3 + pyruvate in the cytosol. HMR_3883 (EC 4.3.1.17, 4.3.1.19), encoded by SDSL or SRR. PMID 4433562.
- pyruvate + serine => alanine + hydroxypyruvate in the cytosol. HMR_4198 (EC 2.6.1.51), encoded by AGXT. PMID 10347152, 6469715.
- H2O + N-acetyl-L-alanine <=> acetate + alanine in the cytosol. HMR_4199 (EC 3.5.1.14), encoded by ACY1. PMID 9518469.
- serine => dehydroalanine + H2O in the cytosol. HMR_4200 (EC 4.3.1.17, 4.3.1.19), encoded by SDSL or SRR. PMID 4433562.
- dehydroalanine + H2O => H+ + NH3 + pyruvate in the cytosol. HMR_3974 (EC 4.3.1.17, 4.3.1.19), encoded by SDSL or SRR. PMID 15618015, 4156834.
- ATP + glycerate => 3-phospho-D-glycerate + ADP + H+ in the mitochondria. HMR_0460 (EC 2.7.1.31), encoded by GLYCTK. PMID 16753811, 216417, 2537226, 6252205.
- CoA + H+ + isobutyrylglycine <=> glycine + isobutyryl-CoA in the mitochondria. HMR_3750 (EC 2.3.1.13), encoded by GLYATL1. PMID 3707752.
- CoA + H+ + isovalerylglycine <=> glycine + isovaleryl-CoA in the mitochondria. HMR_3771 (EC 2.3.1.13), encoded by GLYATL1. PMID 3707752.
- 3-methylcrotonoylglycine + CoA + H+ <=> 3-methylcrotonyl-CoA + glycine in the mitochondria. HMR_3772 (EC 2.3.1.13), encoded by GLYATL1. PMID 657530, 11406611.
- 3-methylcrotonyl-CoA + FADH2 <=> FAD + isovaleryl-CoA in the mitochondria. HMR_3770 (EC 1.3.8.5), encoded by ACADSB.
- 2-methylbutyryl-CoA + glycine <=> 2-methylbutyrylglycine + CoA + H+ in the mitochondria. HMR_3782 (EC 2.3.1.13), encoded by GLYATL1. PMID 3707752.
- CoA + L-2-amino-3-oxobutanoic acid <=> acetyl-CoA + glycine in the mitochondria. HMR_3847 (EC 2.3.1.29), encoded by GCAT.
- 2-amino-3-oxoadipate + CoA <=> glycine + succinyl-CoA in the mitochondria. HMR_3939 (EC 2.3.1.37), encoded by ALAS1 or CPNE7. PMID 7592562.
- glycine + H+ + succinyl-CoA => 5-aminolevulinate + CO2 + CoA in the mitochondria. HMR_4742 (EC 2.3.1.37), encoded by ALAS1 or CPNE7. PMID 7592562.
- 5,10-methylene-THF + glycine + H2O <=> serine + THF in the mitochondria. HMR_4792 (EC 2.1.2.1), encoded by SHMT2. PMID 10762066, 6821365, 8505317.
- S-aminomethyldihydrolipoamide + THF => 5,10-methylene-THF + dihydrolipoamide + H+ + NH3 in the mitochondria. HMR_8434 (EC 1.8.1.4, 2.1.2.10), encoded by DLD and GCSH and AMT and GLDC.
- H+ + lipoamide + NADH <=> dihydrolipoamide + NAD+ in the mitochondria. HMR_6409 (EC 1.8.1.4, 2.1.2.10), encoded by DLD and GCSH and AMT and GLDC. PMID 2643922.
- S-aminomethyldihydrolipoylprotein + THF => 5,10-methylene-THF + dihydrolipoylprotein + H+ + NH3 in the mitochondria. HMR_8436 (EC 1.8.1.4, 2.1.2.10), encoded by DLD and GCSH and AMT and GLDC.
- H+ + lipoylprotein + NADH <=> dihydrolipoylprotein + NAD+ in the mitochondria. HMR_8437 (EC 1.8.1.4, 2.1.2.10), encoded by DLD and GCSH and AMT and GLDC.
- glycine + H+ + lipoamide => CO2 + S-aminomethyldihydrolipoamide in the mitochondria. HMR_8433 (EC 1.8.1.4, 2.1.2.10), encoded by DLD and GCSH and AMT and GLDC.
- glycine + H+ + lipoylprotein => CO2 + S-aminomethyldihydrolipoylprotein in the mitochondria. HMR_8435 (EC 1.4.4.2), encoded by DLD and GCSH and AMT and GLDC.
- FADH2 + methacrylyl-CoA <=> FAD + isobutyryl-CoA in the mitochondria. HMR_3752 (EC 1.3.8.5), encoded by ACADSB.
- 2-methylbutyryl-CoA + FAD <=> FADH2 + tiglyl-CoA in the mitochondria. HMR_3784 (EC 1.3.8.5), encoded by ACADSB.
- H+ + methylglyoxal + NADH => D-lactaldehyde + NAD+ in the cytosol. HMR_3856 (EC 1.1.1.79, 1.1.1.81), encoded by GRHPR.
- ATP + creatine <=> ADP + creatine-phosphate + H+ in the cytosol. HMR_4584 (EC 2.7.3.2), encoded by CKB.
- choline + NAD+ => betaine_aldehyde + H+ + NADH in the cytosol. HMR_4696 (EC 1.1.99.1), encoded by CHDH.
- betaine_aldehyde + H2O + NAD+ => betaine + 2 H+ + NADH in the cytosol. HMR_4697 (EC 1.2.1.8), encoded by ALDH7A1. PMID 10505788, 7646513.
- betaine + homocysteine => dimethylglycine + methionine in the cytosol. HMR_4699 (EC 2.1.1.5), encoded by BHMT2.
- formaldehyde + H+ + NADPH + sarcosine <=> dimethylglycine + H2O + NADP+ in the cytosol. N, N-Dimethylglycine:Electron-Transfer Flavoprotein Oxidoreductase (Demethylating) (EC 1.5.8.4), encoded by PDPR or DMGDH.
- betaine_aldehyde + H2O + NADP+ => betaine + 2 H+ + NADPH in the cytosol. HMR_4698 (EC 1.2.1.8), encoded by ALDH7A1. PMID 10505788, 7646513.
- glyoxalate + H+ + NADPH <=> glycolate + NADP+ in the cytosol. HMR_7702 (EC 1.1.1.79, 1.1.1.81), encoded by GRHPR.
- dimethylglycine + FAD + H2O => FADH2 + formaldehyde + sarcosine in the mitochondria. HMR_8439 (EC 1.5.8.4), encoded by DMGDH.
- choline + FAD => betaine_aldehyde + FADH2 in the mitochondria. HMR_8441 (EC 1.1.99.1), encoded by CHDH.
- betaine_aldehyde + H2O + NAD+ => betaine + 2 H+ + NADH in the mitochondria. HMR_8440 (EC 1.2.1.8), encoded by ALDH7A1.
- ATP + homoserine => ADP + H+ + O-phospho-L-homoserine in the cytosol. HMR_9718 (EC 2.7.1.39), no gene assigned.
- H2O + O-phospho-L-homoserine => Pi + threonine in the cytosol. HMR_9486 (EC 4.2.3.1), encoded by THNSL1.
- threonine => 2-oxobutyrate + H+ + NH3 in the cytosol. HMR_4348 (EC 4.3.1.19), encoded by SDSL.
- 5 ATP + 5 glutamate + THF => 5 ADP + 5 Pi + THF-hexaglutamate in the cytosol. HMR_5392 (EC 6.3.2.17), encoded by FPGS. PMID 16859665, 2645826, 2695555, 7027025, 7142207.
- 5 H2O + THF-hexaglutamate => 5 glutamate + THF in the cytosol. HMR_5393 (EC 3.4.19.9), encoded by GGH. PMID 12909365, 16859665.

Genes: GLYCTK, GLYATL1, ACADSB, PHGDH, UBAC2, PSAT1, VPS29, PSPH, SHMT1, GCAT, GRHPR, SDSL, SRR, ALAS1, CPNE7, AGXT, ACY1, CKB, CHDH, ALDH7A1, BHMT2, PDPR, DMGDH, SHMT2, FPGS, GGH, DLD, GCSH, AMT, GLDC, THNSL1